One subsystem of SRR9275034.asm1 (Gibbons-Lab/2021_microbiome_course_data), a genome-scale metabolic model of an organism or community that the file does not name: 5 reactions and 3 genes.
The model file names no subsystems; reactions are grouped by the subsystem or pathway that their identifiers have in BiGG, VMH, KEGG or MetaCyc, so a group may be only a fragment of its pathway.

reaction | equation | compartment | EC | gene rule | PMID
Methylcrotonoyl-CoA carboxylase | 3-Methylbut-2-enoyl-CoA + ATP + Bicarbonate => 3-Methylglutaconyl-CoA + ADP + H+ + Phosphate | cytosol | 6.4.1.4 | k141_0_157 and k141_35_105 | -
Methylglutaconyl-CoA hydratase | 3-Methylglutaconyl-CoA + H2O <=> Hydroxymethylglutaryl CoA | cytosol | 4.2.1.18 | - | -
2-oxoisovalerate dehydrogenase (acylating; 4-methyl-2-oxopentaoate) | 4-Methyl-2-oxopentanoate + CoA + NAD+ <=> CO2 + Isovaleryl-CoA + NADH | cytosol | 1.2.1.25 | k141_52_29 | -
2-oxoisovalerate dehydrogenase (acylating; 3-methyl-2-oxobutanoate) | 3-Methyl-2-oxobutanoate + CoA + NAD+ => CO2 + Isobutyryl-CoA + NADH | cytosol | 1.2.1.25 | k141_52_29 | -
2-oxoisovalerate dehydrogenase (acylating; 3-methyl-2-oxopentanoate) | (S)-3-Methyl-2-oxopentanoate + CoA + NAD+ => 2-Methylbutanoyl-CoA + CO2 + NADH | cytosol | 1.2.1.25 | k141_52_29 | -

Subsystem: Valine, leucine and isoleucine degradation